One subsystem of Path2Models BMID000000142806, a genome-scale metabolic model of Sinorhizobium meliloti 2011: 1 reaction and 2 genes.
The model assigns no subsystems; reactions are grouped by the KEGG pathway of their KEGG reaction, so a group may be only a fragment of its pathway. Arrows are two-way because the pipeline did not curate directions.

- 2 H(+) + 3-carboxy-cis,cis-muconate(3-) ⇌ 3,4-dihydroxybenzoate + dioxygen in the intracellular. Protocatechuate:oxygen 3,4-oxidoreductase (decyclizing) (EC 1.13.11.3), encoded by SM2011_b20576 or SM2011_b20577.

Subsystem: Polycyclic aromatic hydrocarbon degradation